Pantothenate and CoA biosynthesis - Pseudomonas aeruginosa NCGM2.S1
KEGG pathway pnc00770
Organism: Pseudomonas aeruginosa NCGM2.S1 (Prokaryotes > Bacteria > other Gammaproteobacteria > Pseudomonas)
Projected from a reference pathway through KEGG orthologs, so not all of it need apply to this organism.
Class: Metabolism > Metabolism of cofactors and vitamins

## Pantothenate biosynthesis, valine/L-aspartate => pantothenate (module M00119, complete in this genome)
1) L-Valine <=> 3-Methyl-2-oxobutanoic acid. L-Valine + 2-Oxoglutarate <=> 3-Methyl-2-oxobutanoic acid + L-Glutamate (R01214, EC 2.6.1.42). Catalysed by branched-chain amino acid aminotransferase: ilvE (NCGM2_0502).
2) 3-Methyl-2-oxobutanoic acid => 2-Dehydropantoate. 5,10-Methylenetetrahydrofolate + 3-Methyl-2-oxobutanoic acid + H2O <=> Tetrahydrofolate + 2-Dehydropantoate (R01226, EC 2.1.2.11). Catalysed by 3-methyl-2-oxobutanoate hydroxymethyltransferase: panB (NCGM2_0810), panB (NCGM2_2489).
3) 2-Dehydropantoate <=> (R)-Pantoate. (R)-Pantoate + NADP+ <=> 2-Dehydropantoate + NADPH + H+ (R02472, EC 1.1.1.169). Catalysed by 2-dehydropantoate 2-reductase: apbA (NCGM2_1206), panE (NCGM2_2652).
4) New starting compound: L-Aspartate => beta-Alanine. L-Aspartate <=> beta-Alanine + CO2 (R00489, EC 4.1.1.11). Catalysed by aspartate 1-decarboxylase: panD (NCGM2_0808).
5) (R)-Pantoate + beta-Alanine => Pantothenate. ATP + (R)-Pantoate + beta-Alanine <=> AMP + Diphosphate + Pantothenate (R02473, EC 6.3.2.1). Catalysed by pantoate--beta-alanine ligase: panC (NCGM2_0809).

## Coenzyme A biosynthesis, pantothenate => CoA (module M00120, complete in this genome)
1) Pantothenate => D-4'-Phosphopantothenate. ATP + Pantothenate <=> ADP + D-4'-Phosphopantothenate (R03018, EC 2.7.1.33). Catalysed by type III pantothenate kinase: NCGM2_5528.
2) D-4'-Phosphopantothenate => (R)-4'-Phosphopantothenoyl-L-cysteine. CTP + D-4'-Phosphopantothenate + L-Cysteine <=> CMP + Diphosphate + (R)-4'-Phosphopantothenoyl-L-cysteine (R04231, EC 6.3.2.5). Catalysed by phosphopantothenoylcysteine decarboxylase / phosphopantothenate---cysteine ligase: coaC (NCGM2_6085).
3) (R)-4'-Phosphopantothenoyl-L-cysteine => Pantetheine 4'-phosphate. (R)-4'-Phosphopantothenoyl-L-cysteine <=> Pantetheine 4'-phosphate + CO2 (R03269, EC 4.1.1.36). Catalysed by phosphopantothenoylcysteine decarboxylase / phosphopantothenate---cysteine ligase: coaC.
4) Pantetheine 4'-phosphate <=> Dephospho-CoA. ATP + Pantetheine 4'-phosphate <=> Diphosphate + Dephospho-CoA (R03035, EC 2.7.7.3). Catalysed by pantetheine-phosphate adenylyltransferase: coaD (NCGM2_5837).
5) Dephospho-CoA => CoA. ATP + Dephospho-CoA <=> ADP + CoA (R00130, EC 2.7.1.24). Catalysed by dephospho-CoA kinase: coaE (NCGM2_1070).

## Pyrimidine degradation, uracil => beta-alanine, thymine => 3-aminoisobutanoate (module M00046, complete in this genome)
1) Uracil <=> 5,6-Dihydrouracil. 5,6-Dihydrouracil + NAD+ <=> Uracil + NADH + H+ (R00977, EC 1.3.1.1). Catalysed by dihydropyrimidine dehydrogenase (NAD+) subunit PreT: gltX (NCGM2_5757); dihydropyrimidine dehydrogenase (NAD+) subunit PreA: pydA (NCGM2_5758).
2) 5,6-Dihydrouracil => 3-Ureidopropionate. 5,6-Dihydrouracil + H2O <=> 3-Ureidopropionate (R02269, EC 3.5.2.2). Catalysed by dihydropyrimidinase: dhT (NCGM2_5756).
3) 3-Ureidopropionate => beta-Alanine. 3-Ureidopropionate + H2O <=> beta-Alanine + CO2 + Ammonia (R00905, EC 3.5.1.6). Catalysed by beta-ureidopropionase / N-carbamoyl-L-amino-acid hydrolase: amaB (NCGM2_5753).
4) New starting compound: Thymine => (R)-5,6-Dihydrothymine. (R)-5,6-Dihydrothymine + NAD+ <=> Thymine + NADH + H+ (R11026, EC 1.3.1.1). Catalysed by dihydropyrimidine dehydrogenase (NAD+) subunit PreT: gltX; dihydropyrimidine dehydrogenase (NAD+) subunit PreA: pydA.
5) (R)-5,6-Dihydrothymine => (R)-3-Ureidoisobutyrate. (R)-5,6-Dihydrothymine + H2O <=> (R)-3-Ureidoisobutyrate (R03055, EC 3.5.2.2). Catalysed by dihydropyrimidinase: dhT.
6) (R)-3-Ureidoisobutyrate => (R)-3-Amino-2-methylpropanoate. (R)-3-Ureidoisobutyrate + H2O <=> (R)-3-Amino-2-methylpropanoate + CO2 + Ammonia (R04666, EC 3.5.1.6). Catalysed by beta-ureidopropionase / N-carbamoyl-L-amino-acid hydrolase: amaB.

## Further reactions
3-Aminopropanal => beta-Alanine. 3-Aminopropanal + NAD+ + H2O <=> beta-Alanine + NADH + H+ (R00904, EC 1.2.1.3). Catalysed by aldehyde dehydrogenase (NAD+): pchA (NCGM2_0626).
Pantetheine 4'-phosphate <=> Dephospho-CoA. Dephospho-CoA + H2O <=> Pantetheine 4'-phosphate + AMP (R03036, EC 3.6.1.9). Catalysed by nucleoside triphosphate diphosphatase: mazG (NCGM2_1718).
CoA + Apo-[acyl-carrier protein] => Acyl-carrier protein + Adenosine 3',5'-bisphosphate. CoA + Apo-[acyl-carrier protein] <=> Adenosine 3',5'-bisphosphate + Acyl-carrier protein (R01625, EC 2.7.8.7). Catalysed by enterobactin synthetase component D / holo-[acyl-carrier protein] synthase: pcpS (NCGM2_2038).
Acyl-carrier protein => Pantetheine 4'-phosphate + Apo-[acyl-carrier protein]. Acyl-carrier protein + H2O <=> Pantetheine 4'-phosphate + Apo-[acyl-carrier protein] (R01623, EC 3.1.4.14). Catalysed by acyl carrier protein phosphodiesterase: NCGM2_1251.
Pyruvate => (S)-2-Acetolactate. (S)-2-Acetolactate + CO2 <=> 2 Pyruvate (R00226, EC 2.2.1.6). Catalysed by acetolactate synthase I/II/III large subunit: ilvI (NCGM2_0883), ilvG (NCGM2_2299), ilvG (NCGM2_3011), NCGM2_5383; acetolactate synthase I/III small subunit: ilvH (NCGM2_0884).
(S)-2-Acetolactate => (R)-2,3-Dihydroxy-3-methylbutanoate. (R)-2,3-Dihydroxy-3-methylbutanoate + NADP+ <=> (S)-2-Acetolactate + NADPH + H+ (R04439, EC 1.1.1.86). Catalysed by ketol-acid reductoisomerase: ilvC (NCGM2_0885).
(R)-2,3-Dihydroxy-3-methylbutanoate => 3-Methyl-2-oxobutanoic acid. (R)-2,3-Dihydroxy-3-methylbutanoate <=> 3-Methyl-2-oxobutanoic acid + H2O (R04441, EC 4.2.1.9). Catalysed by dihydroxy-acid dehydratase: ilvD (NCGM2_5848).
Pantetheine => Pantetheine 4'-phosphate. ATP + Pantetheine <=> ADP + Pantetheine 4'-phosphate (R02971, EC 2.7.1.33). Catalysed by type III pantothenate kinase: NCGM2_5528.
N-((R)-Pantothenoyl)-L-cysteine => (R)-4'-Phosphopantothenoyl-L-cysteine. ATP + N-((R)-Pantothenoyl)-L-cysteine <=> ADP + (R)-4'-Phosphopantothenoyl-L-cysteine (R04391, EC 2.7.1.33). Catalysed by type III pantothenate kinase: NCGM2_5528.

## Modules complete in this genome
Valine/isoleucine biosynthesis, pyruvate => valine / 2-oxobutanoate => isoleucine (M00019)
Pyrimidine degradation, uracil => beta-alanine, thymine => 3-aminoisobutanoate (M00046)
Pantothenate biosynthesis, valine/L-aspartate => pantothenate (M00119)
Coenzyme A biosynthesis, pantothenate => CoA (M00120)
